biotin biosynthesis from 8-amino-7-oxononanoate I in an organism or community that the file does not name
Subsystem of 382_genome (pavan-kumar-s/community_modelling), a genome-scale metabolic model of an organism or community that the file does not name. It holds 3 reactions and 3 genes.

1. S-Adenosyl-L-methionine:8-amino-7-oxononanoate aminotransferase, EC 2.6.1.62
   S-Adenosyl-L-methionine + 8-Amino-7-oxononanoate ⇌ 7-8-Diaminononanoate + S-Adenosyl-4-methylthio-2-oxobutanoate  (cytosol)
   Genes: NODE_3_28704_27418

2. 7,8-Diaminononanoate:carbon-dioxide cyclo-ligase, EC 6.3.3.3
   CO2 + ATP + 7-8-Diaminononanoate → Phosphate + 3 H+ + ADP + Dethiobiotin  (cytosol)
   Genes: NODE_3_31717_32391

3. Dethiobiotin:sulfur sulfurtransferase, EC 2.8.1.6
   2 S-Adenosyl-L-methionine + Dethiobiotin + 2 Reducedferredoxin + S → 2 L-Methionine + BIOT + 2 5'-Deoxyadenosine + 2 Oxidizedferredoxin  (cytosol)
   Genes: NODE_3_28791_29828

Genes: NODE_3_31717_32391, NODE_3_28704_27418, NODE_3_28791_29828